One subsystem of 490.6 (emmamglass/PATHGENN), a genome-scale metabolic model of Neisseria sicca: 5 reactions and 3 genes.
The model file names no subsystems; reactions are grouped by the subsystem or pathway that their identifiers have in BiGG, VMH, KEGG or MetaCyc, so a group may be only a fragment of its pathway.
The model names genes by KEGG entries, such as xba:C7S18_18470. These are probably homologs, not this organism's own genes.

reaction | equation | compartment | EC | gene rule | PMID
4-carboxymethylenebut-2-en-4-olide lactonohydrolase | trans-4-Carboxymethylenebut-2-en-4-olide + H2O ⇌ Maleylacetate + H+ | cytosol | 3.1.1.45 | xba:C7S18_18470 or lug:FPZ22_12545 or llu:AKJ09_01258 | -
4-Carboxymethylenebut-2-en-4-olide lactonohydrolase | 4-Carboxymethylenebut-2-en-4-olide + H2O ⇌ H+ + Maleylacetate | cytosol | 3.1.1.45 | xba:C7S18_18470 or lug:FPZ22_12545 or llu:AKJ09_01258 | -
4-carboxymethylenebut-2-en-4-olide lactonohydrolase | 2,5-Dichloro-carboxymethylenebut-2-en-4-olide + H2O → 2,5-Dichloro-4-oxohex-2-enedioate + H+ | cytosol | 3.1.1.45 | xba:C7S18_18470 or lug:FPZ22_12545 or llu:AKJ09_01258 | -
2,3,5-trichlorodienelactone lactonohydrolase | 2,3,5-Trichlorodienelactone + H2O → 2,3,5-Trichloromaleylacetate + H+ | cytosol | 3.1.1.45 | xba:C7S18_18470 or lug:FPZ22_12545 or llu:AKJ09_01258 | -
Protoanemonin lactonohydrolase | Protoanemonin + H2O ⇌ cis-Acetylacrylate + H+ | cytosol | 3.1.1.45 | xba:C7S18_18470 or lug:FPZ22_12545 or llu:AKJ09_01258 | -

Genes: xba:C7S18_18470, lug:FPZ22_12545, llu:AKJ09_01258

Subsystem: Chlorocyclohexane and chlorobenzene degradation